Lactobacillus iners UPII 60-B (Tjmoutinho/Lactobacillus): Histidine metabolism
Organism: Lactobacillus iners
3 reactions and 3 genes.
The model file names no subsystems; reactions are grouped by the subsystem or pathway that their identifiers have in BiGG, VMH, KEGG or MetaCyc, so a group may be only a fragment of its pathway.

reaction | equation | compartment | EC | gene rule | PMID
rxn02942_c: rxn02942 | N-Formimino-L-aspartate <-> H2O + Imidazolone acetate | cytosol | 3.5.2.- | 928328_._3_._peg_._335 | -
rxn00376_c: N-Formyl-L-aspartate amidohydrolase | H2O + N-Formyl-L-aspartate <-> L-Aspartate + Formate | cytosol | 3.5.1.15, 3.5.1.8 | 928328_._3_._peg_._1066 | -
rxn01641_c: 5-Formiminotetrahydrofolate:L-glutamate N-formiminotransferase | L-Glutamate + 5-Formiminotetrahydrofolate <-> Tetrahydrofolate + N-Formimino-L-glutamate | cytosol | 2.1.2.5 | 928328_._3_._peg_._491 | -

Genes: 928328_._3_._peg_._335, 928328_._3_._peg_._1066, 928328_._3_._peg_._491